glycolysis V (Pyrococcus) in Ruminococcaceae bacterium D16
Subsystem of Generated by homology with MetaCyc database (JunGeng/Microbiota-D3), a genome-scale metabolic model of Ruminococcaceae bacterium D16. It holds 6 reactions and 8 genes.

1. fructose-bisphosphate aldolase;fructose-1,6-bisphosphate aldolase;D-fructose-1,6-bisphosphate D-glyceraldehyde-3-phosphate-lyase (glycerone-phosphate-forming);fructose bisphosphate aldolase;D-fructose 1,6-bisphosphate aldolase (F16ALDOLASE-RXN), EC 4.1.2.13
   beta-D-fructose 1,6-bisphosphate <=> glycerone phosphate + D-glyceraldehyde 3-phosphate  (system)
   Genes: WP_008982819.1

2. triose phosphate isomerase;D-glyceraldehyde-3-phosphate aldose-ketose-isomerase;triosephosphate isomerase;triose-phosphate isomerase (TRIOSEPISOMERIZATION-RXN), EC 5.3.1.1
   D-glyceraldehyde 3-phosphate <=> glycerone phosphate  (system)
   Genes: WP_020989873.1

3. 2,3-bisphosphoglycerate-independent phosphoglycerate mutase;2,3-bisphosphoglycerate-dependent phosphoglycerate mutase;cofactor-independent phosphoglycerate mutase (3PGAREARR-RXN), EC 5.4.2.12
   2-phospho-D-glycerate <=> 3-phospho-D-glycerate  (system)
   Genes: WP_008981531.1

4. enolase;phosphoglycerate enolase;phosphopyruvate hydratase (2PGADEHYDRAT-RXN), EC 4.2.1.11
   2-phospho-D-glycerate <=> phosphoenolpyruvate + H2O  (system)
   Genes: WP_008981530.1

5. pyruvate kinase (PEPDEPHOS-RXN), EC 2.7.1.40
   ADP + phosphoenolpyruvate + H+ => ATP + pyruvate  (system)
   Genes: WP_008981394.1 or WP_008982823.1

6. phosphohexose isomerase;phosphoglucose isomerase;glucose-6-phosphate isomerase;Glucose-6-phosphate isomerase;glucose 6-phosphate isomerase (PGLUCISOM-RXN), EC 5.3.1.9
   D-glucose-6-phosphate <=> beta-D-fructofuranose 6-phosphate  (system)
   Genes: WP_008982822.1 or WP_020989962.1

Genes: WP_008982819.1, WP_008981531.1, WP_008981530.1, WP_020989873.1, WP_008982822.1, WP_020989962.1, WP_008981394.1, WP_008982823.1